Glutathione metabolism in Escherichia coli K-12
Subsystem of Escherichia_coli_K12_SEED_model (yw595/SEED), a genome-scale metabolic model of Escherichia coli K-12. It holds 6 reactions and 5 genes.
The model file names no subsystems; reactions are grouped by the subsystem or pathway that their identifiers have in BiGG, VMH, KEGG or MetaCyc, so a group may be only a fragment of its pathway.

1. Isocitrate:NADP+ oxidoreductase (decarboxylating), EC 1.1.1.42
   NADP + Isocitrate <=> NADPH + CO2 + 2-Oxoglutarate  (cytosol)
   Genes: peg.1121

2. L-Glutamate:L-cysteine gamma-ligase (ADP-forming), EC 6.3.2.2
   ATP + L-Glutamate + L-Cysteine => ADP + Phosphate + H+ + gamma-Glutamylcysteine  (cytosol)
   Genes: peg.2647

3. gamma-L-Glutamyl-L-cysteine:glycine ligase (ADP-forming), EC 6.3.2.3
   ATP + Glycine + gamma-Glutamylcysteine => ADP + Phosphate + GSH + H+  (cytosol)
   Genes: peg.2898

4. gamma-L-Glutamyl-L-cysteinyl-glycine:spermidine ligase (ADP-forming), EC 6.3.1.9
   ATP + GSH + Spermidine => ADP + Phosphate + H+ + Glutathionylspermidine  (cytosol)
   Genes: peg.2938

5. gamma-L-Glutamyl-L-cysteinyl-glycine:spermidine amidase, EC 3.5.1.78
   H2O + Glutathionylspermidine => GSH + Spermidine  (cytosol)
   Genes: peg.2938

6. glutathione:NADP+ oxidoreductase, EC 1.8.1.7
   NADP + 2 GSH <=> NADPH + H+ + Oxidized glutathione  (cytosol)
   Genes: peg.3433

Genes: peg.2938, peg.1121, peg.3433, peg.2647, peg.2898